XR_RA (itsamit/BovineGut): Histidine metabolism
Organism: an organism or community that the file does not name
26 reactions and 24 genes.
The model file names no subsystems; reactions are grouped by the subsystem or pathway that their identifiers have in BiGG, VMH, KEGG or MetaCyc, so a group may be only a fragment of its pathway.

1. 5-Amino-2-oxopentanoate:2-oxoglutarate aminotransferase, EC 2.6.1.9
   L-histidinol-phosphate + 2-Oxoglutarate <=> imidazole acetol-phosphate + L-Glutamate  (c0ra)
   Genes: (fig|6666666.1104744.peg.240) and unknown gene

2. N-Formyl-L-glutamate amidohydrolase, EC 3.5.1.68
   N-Formyl-L-glutamate + H2O <=> L-Glutamate + Formate  (c0ra)
   Genes: fig|6666666.1104744.peg.4072

3. N-Formimino-L-glutamate formiminohydrolase, EC 3.5.3.8
   L-Glutamate + Formamide => N-Formimino-L-glutamate + H2O  (c0ra)
   Genes: fig|6666666.1104744.peg.297

4. 5-Formiminotetrahydrofolate:L-glutamate N-formiminotransferase, EC 2.1.2.5
   5-Formiminotetrahydrofolate + L-Glutamate <=> Tetrahydrofolate + N-Formimino-L-glutamate  (c0ra)
   Genes: fig|6666666.1104744.peg.1967

5. N-Formyl-L-aspartate amidohydrolase, EC 3.5.1.15, 3.5.1.8
   N-Formyl-L-aspartate + H2O <=> L-Aspartate + Formate  (c0ra)
   Genes: fig|6666666.1104744.peg.2848

6. 1 5 phospho D ribosyl ATP diphosphate phospho alpha D ribosyl transferase, EC 2.4.2.17
   PRPP + ATP => Phosphoribosyl-ATP + PPi + H+  (c0ra)
   Genes: unknown gene and (fig|6666666.1104744.peg.2291)

7. Phosphoribosyl-ATP pyrophosphohydrolase, EC 3.6.1.31
   H2O + Phosphoribosyl-ATP => PPi + 2 H+ + Phosphoribosyl-AMP  (c0ra)
   Genes: (fig|6666666.1104744.peg.2278) and (fig|6666666.1104744.peg.2277)

8. 1-(5-phospho-D-ribosyl)-AMP 1,6-hydrolase, EC 3.5.4.19
   Phosphoribosyl-AMP + H2O <=> phosphoribosylformiminoaicar-phosphate  (c0ra)
   Genes: (fig|6666666.1104744.peg.2277) and (fig|6666666.1104744.peg.2278)

9. N 5 Phospho D ribosylformimino 5 amino 1 5 phospho D ribosyl 4 imidazolecarboxamide ketol isomerase, EC 5.3.1.16
   H+ + phosphoribosylformiminoaicar-phosphate <=> phosphoribulosylformimino-AICAR-phosphate  (c0ra)
   Genes: fig|6666666.1104744.peg.3363

10. Imidazole-glycerol-3-phosphate synthase, EC 2.4.2.-, 4.1.3.-, 4.3.2.10
   L-Glutamine + phosphoribulosylformimino-AICAR-phosphate => D-erythro-imidazol-glycerol-phosphate + AICAR + L-Glutamate + 2 H+  (c0ra)
   Genes: (unknown gene and (fig|6666666.1104744.peg.2282)) or fig|6666666.1104744.peg.2850

11. D-erythro-1-(Imidazol-4-yl)glycerol 3-phosphate hydro-lyase, EC 4.2.1.19
   D-erythro-imidazol-glycerol-phosphate => H2O + imidazole acetol-phosphate  (c0ra)
   Genes: fig|6666666.1104744.peg.2286 or fig|6666666.1104744.peg.2628

12. L-Histidinol-phosphate phosphohydrolase, EC 3.1.3.15
   H2O + L-histidinol-phosphate => L-Histidinol + Phosphate  (c0ra)
   Genes: fig|6666666.1104744.peg.1804

13. L-Histidinol:NAD+ oxidoreductase, EC 1.1.1.23
   NAD + L-Histidinol <=> L-Histidinal + NADH + H+  (c0ra)
   Genes: fig|6666666.1104744.peg.2289 or fig|6666666.1104744.peg.2289

14. L-Histidinal:NAD+ oxidoreductase, EC 1.1.1.23
   H2O + NAD + L-Histidinal => L-Histidine + NADH + 2 H+  (c0ra)
   Genes: fig|6666666.1104744.peg.2289 or fig|6666666.1104744.peg.2289

15. 5-Amino-2-oxopentanoate:2-oxoglutarate aminotransferase, EC 2.6.1.9
   2-Oxoglutarate + L-histidinol-phosphate <=> imidazole acetol-phosphate + L-Glutamate  (c0pr)
   Genes: fig|6666666.670881.peg.392 and fig|6666666.670881.peg.3043

16. N-Formimino-L-glutamate formiminohydrolase, EC 3.5.3.8
   L-Glutamate + Formamide => N-Formimino-L-glutamate + H2O  (c0pr)
   Genes: fig|6666666.670881.peg.1799

17. 5-Formiminotetrahydrofolate:L-glutamate N-formiminotransferase, EC 2.1.2.5
   5-Formiminotetrahydrofolate + L-Glutamate <=> Tetrahydrofolate + N-Formimino-L-glutamate  (c0pr)
   Genes: fig|6666666.670881.peg.230

18. L-Histidinol-phosphate phosphohydrolase, EC 3.1.3.15
   H2O + L-histidinol-phosphate => L-Histidinol + Phosphate  (c0pr)
   Genes: fig|6666666.670881.peg.463

19. L-Histidinol:NAD+ oxidoreductase, EC 1.1.1.23
   NAD + L-Histidinol <=> L-Histidinal + NADH + H+  (c0pr)
   Genes: fig|6666666.670881.peg.393 or fig|6666666.670881.peg.393

20. L-Histidinal:NAD+ oxidoreductase, EC 1.1.1.23
   H2O + NAD + L-Histidinal => L-Histidine + NADH + 2 H+  (c0pr)
   Genes: fig|6666666.670881.peg.393 or fig|6666666.670881.peg.393

21. 1 5 phospho D ribosyl ATP diphosphate phospho alpha D ribosyl transferase, EC 2.4.2.17
   PRPP + ATP => H+ + Phosphoribosyl-ATP + PPi  (c0pr)
   Genes: unknown gene

22. Phosphoribosyl-ATP pyrophosphohydrolase, EC 3.6.1.31
   Phosphoribosyl-ATP + H2O => PPi + 2 H+ + Phosphoribosyl-AMP  (c0pr)
   Genes: fig|6666666.670881.peg.490 and fig|6666666.670881.peg.490

23. 1-(5-phospho-D-ribosyl)-AMP 1,6-hydrolase, EC 3.5.4.19
   Phosphoribosyl-AMP + H2O <=> phosphoribosylformiminoaicar-phosphate  (c0pr)
   Genes: fig|6666666.670881.peg.490 and fig|6666666.670881.peg.490

24. N 5 Phospho D ribosylformimino 5 amino 1 5 phospho D ribosyl 4 imidazolecarboxamide ketol isomerase, EC 5.3.1.16
   H+ + phosphoribosylformiminoaicar-phosphate <=> phosphoribulosylformimino-AICAR-phosphate  (c0pr)
   Genes: fig|6666666.670881.peg.492

25. Imidazole-glycerol-3-phosphate synthase, EC 2.4.2.-, 4.1.3.-, 4.3.2.10
   L-Glutamine + phosphoribulosylformimino-AICAR-phosphate => D-erythro-imidazol-glycerol-phosphate + AICAR + L-Glutamate + 2 H+  (c0pr)
   Genes: fig|6666666.670881.peg.491 and unknown gene

26. D-erythro-1-(Imidazol-4-yl)glycerol 3-phosphate hydro-lyase, EC 4.2.1.19
   D-erythro-imidazol-glycerol-phosphate => H2O + imidazole acetol-phosphate  (c0pr)
   Genes: fig|6666666.670881.peg.463

Genes: fig|6666666.1104744.peg.240, fig|6666666.1104744.peg.2291, fig|6666666.1104744.peg.1804, fig|6666666.1104744.peg.2289, fig|6666666.1104744.peg.4072, fig|6666666.1104744.peg.2277, fig|6666666.1104744.peg.2278, fig|6666666.1104744.peg.3363, fig|6666666.1104744.peg.2848, fig|6666666.1104744.peg.2282, fig|6666666.1104744.peg.2850, fig|6666666.1104744.peg.297, fig|6666666.1104744.peg.2286, fig|6666666.1104744.peg.2628, fig|6666666.1104744.peg.1967, fig|6666666.670881.peg.392, fig|6666666.670881.peg.3043, fig|6666666.670881.peg.463, fig|6666666.670881.peg.393, fig|6666666.670881.peg.490, fig|6666666.670881.peg.492, fig|6666666.670881.peg.491, fig|6666666.670881.peg.1799, fig|6666666.670881.peg.230